Terpenoid backbone biosynthesis in Clostridium sp. (strain SY8519)
Subsystem of Path2Models BMID000000141899, a genome-scale metabolic model of Clostridium sp. (strain SY8519). It holds 18 reactions and 22 genes.
The model assigns no subsystems; reactions are grouped by the KEGG pathway of their KEGG reaction, so a group may be only a fragment of its pathway. Arrows are two-way because the pipeline did not curate directions.

1. Acetyl-CoA:acetyl-CoA C-acetyltransferase (MNXR341_i), EC 2.3.1.16, 2.3.1.9
   CoA + acetoacetyl-CoA(4-) ⇌ 2 acetyl-CoA(4-)  (intracellular)
   Genes: CXIVA_00940 or CXIVA_10600 or CXIVA_14350 or CXIVA_14550 or CXIVA_16790
   KEGG R00238

2. 1-Deoxy-D-xylulose-5-phosphate pyruvate-lyase (carboxylating) (MNXR1819_i), EC 2.2.1.7
   H(+) + pyruvate + D-glyceraldehyde 3-phosphate ⇌ CO(2) + 1-deoxy-D-xylulose 5-phosphate(2-)  (intracellular)
   Genes: CXIVA_24230
   KEGG R05636

3. 1-Deoxy-D-xylulose-5-phosphate isomeroreductase (MNXR1818_i), EC 1.1.1.267
   H(+) + NADPH + 1-deoxy-D-xylulose 5-phosphate(2-) ⇌ 2-C-methyl-D-erythritol 4-phosphate(2-) + NADP(+)  (intracellular)
   Genes: CXIVA_23490
   KEGG R05688

4. CTP: 2-C-Methyl-D-erythritol 4-phosphate cytidylyltransferase (MNXR3483_i), EC 2.7.7.60
   H(+) + diphosphate(3-) + 4-CDP-2-C-methyl-D-erythritol(2-) ⇌ H(+) + 2-C-methyl-D-erythritol 4-phosphate(2-) + CTP(3-)  (intracellular)
   Genes: CXIVA_01250 or CXIVA_02120
   KEGG R05633

5. dimethyallyl diphosphate:NADP+ oxidoreductase (MNXR57608_i), EC 1.17.1.2
   Dimethylallyl diphosphate + H2O + NADP(+) ⇌ H(+) + NADPH + 1-hydroxy-2-methyl-2-(E)-butenyl 4-diphosphate  (intracellular)
   Genes: CXIVA_23260
   KEGG R07219

6. (E)-4-hydroxy-3-methylbut-2-en-1-yl-diphosphate:oxidized ferredoxin oxidoreductase (hydrating) (MNXR57061_i), EC 1.17.7.1
   H(+) + 2-C-methyl-D-erythritol 2,4-cyclic diphosphate(2-) + 2 reduced ferredoxin ⇌ 2 oxidized ferredoxin + H2O + 1-hydroxy-2-methyl-2-(E)-butenyl 4-diphosphate  (intracellular)
   Genes: CXIVA_23470
   KEGG R08689

7. R08210 (MNXR55241_i), EC 1.17.1.2
   Dimethylallyl diphosphate + H2O + NAD(+) ⇌ H(+) + NADH(2-) + 1-hydroxy-2-methyl-2-(E)-butenyl 4-diphosphate  (intracellular)
   Genes: CXIVA_23260
   KEGG R08210

8. isopentenyl-diphosphate:NAD(P)+ oxidoreductase (MNXR57060_i), EC 1.17.1.2
   H2O + NADP(+) + Isopentenyl diphosphate ⇌ H(+) + NADPH + 1-hydroxy-2-methyl-2-(E)-butenyl 4-diphosphate  (intracellular)
   Genes: CXIVA_23260
   KEGG R05884

9. isopentenyl-diphosphate:NAD+ oxidoreductase (MNXR55660_i), EC 1.17.1.2
   H2O + NAD(+) + Isopentenyl diphosphate ⇌ H(+) + NADH(2-) + 1-hydroxy-2-methyl-2-(E)-butenyl 4-diphosphate  (intracellular)
   Genes: CXIVA_23260
   KEGG R08209

10. 2-trans,6-trans-farnesol:NADP+ 1-oxidoreductase (MNXR7098_i), EC 1.1.1.216
   H(+) + (2E,6E)-farnesal + NADPH ⇌ (2E,6E)-farnesol + NADP(+)  (intracellular)
   KEGG R03264

11. ATP:4-(Cytidine 5'-diphospho)-2-C-methyl-D-erythritol 2-phosphotransferase (MNXR1102_i), EC 2.7.1.148
   H(+) + 4-CDP-2-C-methyl-D-erythritol 2-phosphate + ADP ⇌ 4-CDP-2-C-methyl-D-erythritol(2-) + ATP  (intracellular)
   Genes: CXIVA_16600 or MetaCyc_GHDR_1704_MONOMER
   KEGG R05634

12. 2-Phospho-4-(cytidine 5'-diphospho)-2-C-methyl-D-erythritol CMP-lyase (cyclizing) (MNXR3474_i), EC 4.6.1.12
   4-CDP-2-C-methyl-D-erythritol 2-phosphate ⇌ 2-C-methyl-D-erythritol 2,4-cyclic diphosphate(2-) + CMP  (intracellular)
   Genes: CXIVA_19810 or MetaCyc_GHDR_2029_MONOMER
   KEGG R05637

13. Isopentenyl-diphosphate delta3-delta2-isomerase (MNXR55657_i), EC 5.3.3.2
   Dimethylallyl diphosphate ⇌ Isopentenyl diphosphate  (intracellular)
   Genes: CXIVA_19410 or MetaCyc_GHDR_1987_MONOMER
   KEGG R01123

14. GPPSYN-RXN (MNXR55238_i), EC 2.5.1.1, 2.5.1.10, 2.5.1.29
   Dimethylallyl diphosphate + Isopentenyl diphosphate ⇌ Geranyl diphosphate + diphosphate(3-)  (intracellular)
   Genes: CXIVA_24240
   KEGG R01658

15. Geranyl-diphosphate:isopentenyl-diphosphate geranyltrans-transferase (MNXR55607_i), EC 2.5.1.1, 2.5.1.10, 2.5.1.29
   Geranyl diphosphate + Isopentenyl diphosphate ⇌ diphosphate(3-) + Farnesyl diphosphate  (intracellular)
   Genes: CXIVA_24240
   KEGG R02003

16. (2E,6E)-farnesyl-diphosphate:isopentenyl-diphosphate cistransferase (adding 8 isopentenyl units) (MNXR55990_i), EC 2.5.1.31
   Farnesyl diphosphate + 8 Isopentenyl diphosphate ⇌ 8 diphosphate(3-) + Undecaprenyl diphosphate  (intracellular)
   Genes: CXIVA_23510
   KEGG R06447

17. trans,trans-Farnesyl-diphosphate:isopentenyl-diphosphate farnesyltranstransferase (MNXR55435_i), EC 2.5.1.29
   Farnesyl diphosphate + Isopentenyl diphosphate ⇌ diphosphate(3-) + Geranylgeranyl diphosphate  (intracellular)
   Genes: CXIVA_24240 or MetaCyc_GHDR_2477_MONOMER
   KEGG R02061

18. (2E,6E)-farnesyl-diphosphate:isopentenyl-diphosphate farnesyltranstransferase (adding 4 isopentenyl units) (MNXR57009_i), EC 2.5.1.30
   Farnesyl diphosphate + 4 Isopentenyl diphosphate ⇌ 4 diphosphate(3-) + all-trans-Heptaprenyl diphosphate  (intracellular)
   Genes: CXIVA_23100 or CXIVA_23820
   KEGG R09247